A KEGG organism pathway
Organism: Paracoccus saliphilus (Prokaryotes > Bacteria > Alphaproteobacteria > Paracoccus)
Derived from the reference map by orthology, which does not show that the pathway is active here.

Reaction sequence 1:
Step 1: Sulfate => Adenylyl sulfate. ATP + Sulfate <=> Diphosphate + Adenylyl sulfate (R00529, EC 2.7.7.4). Catalysed by bifunctional enzyme CysN/CysC: cysN (JHX88_20630), cysN (JHX88_21805); sulfate adenylyltransferase subunit 2: cysD (JHX88_20635), cysD (JHX88_21810); sulfate adenylyltransferase: JHX88_22105.
Step 2: Adenylyl sulfate => 3'-Phosphoadenylyl sulfate. ATP + Adenylyl sulfate <=> ADP + 3'-Phosphoadenylyl sulfate (R00509, EC 2.7.1.25). Catalysed by bifunctional enzyme CysN/CysC: cysN.
Step 3: 3'-Phosphoadenylyl sulfate => Sulfite. Thioredoxin + 3'-Phosphoadenylyl sulfate <=> Thioredoxin disulfide + Sulfite + Adenosine 3',5'-bisphosphate (R02021, EC 1.8.4.8). Catalysed by phosphoadenosine phosphosulfate reductase: JHX88_07825.
Step 4: Sulfite => Hydrogen sulfide. Hydrogen sulfide + 3 NADP+ + 3 H2O <=> Sulfite + 3 NADPH + 3 H+ (R00858, EC 1.8.1.2). Catalysed by sulfite reductase (NADPH) hemoprotein beta-component: JHX88_07820.

Further reactions:
Thiosulfate => Sulfate. Thiosulfate + 5 H2O + 8 Ferricytochrome c <=> 2 Sulfate + 8 Ferrocytochrome c + 10 H+ (R10151). Catalysed by L-cysteine S-thiosulfotransferase: soxA (JHX88_19075); L-cysteine S-thiosulfotransferase: soxX (JHX88_19090); S-sulfosulfanyl-L-cysteine sulfohydrolase: soxB (JHX88_19070); sulfane dehydrogenase subunit SoxC: soxC (JHX88_19065); sulfur-oxidizing protein SoxY: JHX88_00865, soxY (JHX88_19085); sulfur-oxidizing protein SoxZ: soxZ (JHX88_19080); S-disulfanyl-L-cysteine oxidoreductase SoxD: JHX88_19060.
Hydrogen sulfide => L-Cysteine. O-Acetyl-L-serine + Hydrogen sulfide <=> L-Cysteine + Acetate (R00897, EC 2.5.1.47). Catalysed by cysteine synthase: JHX88_04480.

Name of this pathway: Sulfur cycle - Paracoccus saliphilus
KEGG pathway psap01320
Class: Pathway map

Sulfur is one of the six most common chemical elements CHNOPS that constitute living organisms. This map shows a biogeochemical cycle of sulfur compounds and how different microorganisms are responsible for chemical transformations under different environments including atmospheric, hydrospheric and lithospheric environments. Details of chemical reactions and responsible enzymes are shown in map00920 for Sulfur metabolism. Here chemical transformations are represented by KEGG modules, including sulfur reduction from elemental sulfur to hydrogen sulfide by sulfur-reducing bacteria and archaea, sulfide oxidation from hydrogen sulfide to elemental sulfur by sulfur-oxidizing phototrophs, sulfur oxidataion from thiosulfate to sulfate by sulfur-oxidizing chemotrophs, dissimilatory sulfate reduction by sulfate-reducing bacteria and archaea, and assimilatory sulfate reduction by both prokaryotes and eukaryotes excluding animals.

Modules complete in this genome:
Cysteine biosynthesis, serine => cysteine (M00021)
Sulfur oxidation, SOX system, thiosulfate => sulfate (M00595)
